One subsystem of KBase model GCF_000187005.1, a genome-scale metabolic model of Thermus scotoductus SA-01: 14 reactions and 14 genes.
The model file names no subsystems; reactions are grouped by the subsystem or pathway that their identifiers have in BiGG, VMH, KEGG or MetaCyc, so a group may be only a fragment of its pathway.

reaction | equation | compartment | EC | gene rule | PMID
Nicotinamide ribonucleotide phosphohydrolase | H2O + Nicotinamide ribonucleotide => Phosphate + N-Ribosylnicotinamide | cytosol | 3.1.3.5 | TSC_RS02510 | -
N-Ribosylnicotinamide:orthophosphate ribosyltransferase | Phosphate + N-Ribosylnicotinamide <=> H+ + Nicotinamide + Ribose 1-phosphate | cytosol | 2.4.2.1 | TSC_RS03820 and TSC_RS02710 | -
Nicotinamide amidohydrolase | H2O + Nicotinamide => NH3 + Niacin | cytosol | 3.5.1.19, 3.5.1.4 | TSC_RS00815 | -
Nicotinate D-ribonucleoside:orthophosphate ribosyltransferase | Phosphate + Nicotinate D-ribonucleoside <=> H+ + Niacin + Ribose 1-phosphate | cytosol | 2.4.2.1 | TSC_RS03820 and TSC_RS02710 | -
Nicotinate D-ribonucleotide:diphosphate phosphoribosyltransferase | PPi + Nicotinate ribonucleotide <=> PRPP + Niacin | cytosol | 2.4.2.11 | TSC_RS06880 | -
Nicotinate-nucleotide:pyrophosphate phosphoribosyltransferase (carboxylating) | H+ + PRPP + Quinolinate => CO2 + PPi + Nicotinate ribonucleotide | cytosol | 2.4.2.19 | TSC_RS06045 | -
Nicotinate D-ribonucleotide phosphohydrolase | H2O + Nicotinate ribonucleotide => Phosphate + Nicotinate D-ribonucleoside | cytosol | 3.1.3.5 | TSC_RS02510 | -
ATP:nicotinamide-nucleotide adenylyltransferase | ATP + Nicotinate ribonucleotide <=> PPi + Deamido-NAD | cytosol | 2.7.7.1, 2.7.7.18 | TSC_RS01515 | -
Deamido-NAD+:L-glutamine amido-ligase (AMP-forming) | H2O + ATP + L-Glutamine + Deamido-NAD => NAD + PPi + AMP + L-Glutamate + 2 H+ | cytosol | 6.3.5.1 | TSC_RS00960 | -
deamido-NAD+:ammonia ligase (AMP-forming) | ATP + NH3 + Deamido-NAD => NAD + PPi + AMP + 2 H+ | cytosol | 6.3.1.5, 6.3.5.1 | TSC_RS00965 | -
NADPH:NAD+ oxidoreductase (B-specific) | NAD + NADPH <=> NADH + NADP | cytosol | 1.6.1.1, 1.6.1.2, 1.6.1.3 | (TSC_RS01065 and TSC_RS01070) or TSC_RS01075 | -
L-aspartate:oxygen oxidoreductase | O2 + L-Aspartate => H2O2 + H+ + Iminoaspartate | cytosol | 1.4.3.16 | TSC_RS06025 | -
glycerone phosphate:iminosuccinate alkyltransferase (cyclizing) | Glycerone-phosphate + Iminoaspartate => 2 H2O + Phosphate + Quinolinate | cytosol | 2.5.1.72 | TSC_RS06030 | -
ATP:NAD+ 2'-phosphotransferase | ATP + NAD => NADP + ADP + H+ | cytosol | 2.7.1.23 | - | -

Subsystem: Nicotinate and nicotinamide metabolism